One subsystem of AGORA2 Bacillus cereus BGSC 6E1, a genome-scale metabolic model of Bacillus cereus BGSC 6E1, version 2.01: 3 reactions and 2 genes.

reaction | equation | compartment | EC | gene rule | PMID
S-Adenosyl-L-methionine: Avermectin B2b aglycone methyltransferase | Avermectin B2b aglycone + S-Adenosyl-L-methionine <=> S-Adenosyl-L-homocysteine + Avermectin A2b aglycone + H+ | cytosol | - | BCERE0004_RS05800 or WP_000444380.1 | -
S-Adenosyl-L-methionine: Avermectin B1a aglycone methyltransferase | Avermectin B1a aglycone + S-Adenosyl-L-methionine <=> S-Adenosyl-L-homocysteine + Avermectin A1a aglycone + H+ | cytosol | - | WP_000444380.1 or BCERE0004_RS05800 | -
S-Adenosyl-L-methionine:  Avermectin B1b aglycone methyltransferase | Avermectin B1b aglycone + S-Adenosyl-L-methionine <=> S-Adenosyl-L-homocysteine + Avermectin A1b aglycone + H+ | cytosol | - | BCERE0004_RS05800 or WP_000444380.1 | -

Subsystem: Biosynthesis of 12-, 14- and 16-membered macrolides